A KEGG organism pathway
Organism: Proteus mirabilis HI4320 (Prokaryotes > Bacteria > Enterobacteria > Proteus)
Genes are placed on KEGG's reference pathway by orthology. The organism may not use every step.

Reaction sequence 1
(1) Phosphoenolpyruvate + D-Erythrose 4-phosphate => 2-Dehydro-3-deoxy-D-arabino-heptonate 7-phosphate. Phosphoenolpyruvate + D-Erythrose 4-phosphate + H2O <=> 2-Dehydro-3-deoxy-D-arabino-heptonate 7-phosphate + Orthophosphate (R01826, EC 2.5.1.54). Catalysed by 3-deoxy-7-phosphoheptulonate synthase: aroG (PMI0589), aroH (PMI2368), aroF (PMI0387), aroH (PMI1423).
(2) 2-Dehydro-3-deoxy-D-arabino-heptonate 7-phosphate => 3-Dehydroquinate. 2-Dehydro-3-deoxy-D-arabino-heptonate 7-phosphate <=> 3-Dehydroquinate + Orthophosphate (R03083, EC 4.2.3.4). Catalysed by 3-dehydroquinate synthase: aroB (PMI3027).
(3) 3-Dehydroquinate <=> 3-Dehydroshikimate. 3-Dehydroquinate <=> 3-Dehydroshikimate + H2O (R03084, EC 4.2.1.10). Catalysed by 3-dehydroquinate dehydratase II: aroQ (PMI3629).
(4) 3-Dehydroshikimate <=> Shikimate. Shikimate + NADP+ <=> 3-Dehydroshikimate + NADPH + H+ (R02413, EC 1.1.1.25). Catalysed by shikimate dehydrogenase: aroE (PMI3292).
(5) Shikimate => Shikimate 3-phosphate. ATP + Shikimate <=> ADP + Shikimate 3-phosphate (R02412, EC 2.7.1.71). Catalysed by shikimate kinase: aroL (PMI0371), aroK (PMI3026).
(6) Shikimate 3-phosphate <=> 5-O-(1-Carboxyvinyl)-3-phosphoshikimate. Phosphoenolpyruvate + Shikimate 3-phosphate <=> Orthophosphate + 5-O-(1-Carboxyvinyl)-3-phosphoshikimate (R03460, EC 2.5.1.19). Catalysed by 3-phosphoshikimate 1-carboxyvinyltransferase: aroA (PMI0713).
(7) 5-O-(1-Carboxyvinyl)-3-phosphoshikimate => Chorismate. 5-O-(1-Carboxyvinyl)-3-phosphoshikimate <=> Chorismate + Orthophosphate (R01714, EC 4.2.3.5). Catalysed by chorismate synthase: aroC (PMI1802).

Reaction sequence 2
(1) Chorismate => Anthranilate. Chorismate + Ammonia <=> Anthranilate + Pyruvate + H2O (R00985, EC 4.1.3.27). Catalysed by anthranilate synthase component I: trpE (PMI1343); anthranilate synthase component II: trpD (PMI1344). Alternatively: Chorismate + L-Glutamine <=> Anthranilate + Pyruvate + L-Glutamate (R00986, EC 4.1.3.27). Catalysed by anthranilate synthase component I: trpE; anthranilate synthase component II: trpD.
(2) Anthranilate <=> N-(5-Phospho-D-ribosyl)anthranilate. N-(5-Phospho-D-ribosyl)anthranilate + Diphosphate <=> Anthranilate + 5-Phospho-alpha-D-ribose 1-diphosphate (R01073, EC 2.4.2.18). Catalysed by anthranilate phosphoribosyltransferase: trpD' (PMI1345).
(3) N-(5-Phospho-D-ribosyl)anthranilate <=> 1-(2-Carboxyphenylamino)-1-deoxy-D-ribulose 5-phosphate (R03509, EC 5.3.1.24). Catalysed by indole-3-glycerol phosphate synthase / phosphoribosylanthranilate isomerase: trpC (PMI1346).
(4) 1-(2-Carboxyphenylamino)-1-deoxy-D-ribulose 5-phosphate <=> Indoleglycerol phosphate. 1-(2-Carboxyphenylamino)-1-deoxy-D-ribulose 5-phosphate <=> Indoleglycerol phosphate + CO2 + H2O (R03508, EC 4.1.1.48). Catalysed by indole-3-glycerol phosphate synthase / phosphoribosylanthranilate isomerase: trpC.
(5) Indoleglycerol phosphate <=> L-Tryptophan. L-Serine + Indoleglycerol phosphate <=> L-Tryptophan + D-Glyceraldehyde 3-phosphate + H2O (R02722, EC 4.2.1.20). Catalysed by tryptophan synthase alpha chain: trpA (PMI1348); tryptophan synthase beta chain: trpB (PMI1347).

Reaction sequence 3
(1) Chorismate <=> Prephenate (R01715, EC 5.4.99.5). Catalysed by chorismate mutase / prephenate dehydratase: pheA (PMI0390); chorismate mutase / prephenate dehydrogenase: tyrA (PMI0388).
(2) Prephenate => Phenylpyruvate. Prephenate <=> Phenylpyruvate + H2O + CO2 (R01373, EC 4.2.1.51). Catalysed by chorismate mutase / prephenate dehydratase: pheA.
(3) Phenylpyruvate <=> L-Phenylalanine. L-Phenylalanine + 2-Oxoglutarate <=> Phenylpyruvate + L-Glutamate (R00694, EC 2.6.1.1, 2.6.1.57, 2.6.1.9). Catalysed by aspartate aminotransferase: aspC (PMI0764); histidinol-phosphate aminotransferase: hisC (PMI0663), PMI1463; aromatic-amino-acid transaminase: tyrB (PMI2743).

Reaction sequence 4
(1) Chorismate <=> Prephenate. Reaction R01715 (pheA, tyrA), as in step 1 of reaction sequence 3.
(2) Prephenate <=> 3-(4-Hydroxyphenyl)pyruvate. Prephenate + NAD+ <=> 3-(4-Hydroxyphenyl)pyruvate + CO2 + NADH + H+ (R01728, EC 1.3.1.12). Catalysed by chorismate mutase / prephenate dehydrogenase: tyrA.
(3) 3-(4-Hydroxyphenyl)pyruvate <=> L-Tyrosine. L-Tyrosine + 2-Oxoglutarate <=> 3-(4-Hydroxyphenyl)pyruvate + L-Glutamate (R00734, EC 2.6.1.1, 2.6.1.57, 2.6.1.9). Catalysed by aspartate aminotransferase: aspC; histidinol-phosphate aminotransferase: hisC, PMI1463; aromatic-amino-acid transaminase: tyrB.

Further reactions
Prephenate => L-Arogenate. Oxaloacetate + L-Arogenate <=> L-Aspartate + Prephenate (R01731, EC 2.6.1.57). Catalysed by aromatic-amino-acid transaminase: tyrB.
L-Arogenate => L-Phenylalanine. L-Arogenate <=> L-Phenylalanine + H2O + CO2 (R00691, EC 4.2.1.51). Catalysed by chorismate mutase / prephenate dehydratase: pheA.
Indoleglycerol phosphate <=> Indole. Indoleglycerol phosphate <=> Indole + D-Glyceraldehyde 3-phosphate (R02340, EC 4.2.1.20). Catalysed by tryptophan synthase alpha chain: trpA; tryptophan synthase beta chain: trpB.
Indole => L-Tryptophan. L-Serine + Indole <=> L-Tryptophan + H2O (R00674, EC 4.2.1.20). Catalysed by tryptophan synthase alpha chain: trpA; tryptophan synthase beta chain: trpB.

The pathway described above: Phenylalanine, tyrosine and tryptophan biosynthesis - Proteus mirabilis HI4320
KEGG pathway pmr00400
Class: Metabolism > Amino acid metabolism

Modules complete in this genome
Shikimate pathway, phosphoenolpyruvate + erythrose-4P => chorismate (M00022)
Tryptophan biosynthesis, chorismate => tryptophan (M00023)
Phenylalanine biosynthesis, chorismate => phenylpyruvate => phenylalanine (M00024)
Tyrosine biosynthesis, chorismate => HPP => tyrosine (M00025)
